ATLASmodel_new (apachecolab/GEM-Generation-Pipeline): Reactions with no subsystem (part 389 of 453)
Organism: an organism or community that the file does not name
133845 reactions.

113198. R114617
   N-Acetyl-D-glucosamine 6-sulfate + Estradiol-17alpha 3-D-glucuronoside <=> N-Acetyl-D-glucosamine + 17beta-Estradiol-3-(beta-D-glucuronide) 17-sulfate

113199. R114132
   UDP-N-acetyl-alpha-D-glucosamine|UDP-N-acetyl-D-glucosamine|UDP-N-acetylglucosamine| + 17beta-Estradiol-3-(beta-D-glucuronide) 17-sulfate <=> Estradiol-17alpha 3-D-glucuronoside + UDP-N-acetyl-D-galactosamine 4-sulfate

113200. R114214
   L-Serine O-sulfate + Estradiol-17alpha 3-D-glucuronoside <=> L-Serine + 17beta-Estradiol-3-(beta-D-glucuronide) 17-sulfate

113201. R114456
   Choline + 17beta-Estradiol-3-(beta-D-glucuronide) 17-sulfate <=> Choline sulfate + Estradiol-17alpha 3-D-glucuronoside

113202. R114764
   Phenol + 17beta-Estradiol-3-(beta-D-glucuronide) 17-sulfate <=> Aryl sulfate + Estradiol-17alpha 3-D-glucuronoside

113203. R114838
   Glycerone + 17beta-Estradiol-3-(beta-D-glucuronide) 17-sulfate <=> Glycerone sulfate + Estradiol-17alpha 3-D-glucuronoside

113204. R114681
   Glycerone + N-Acetyl-D-glucosamine 6-sulfate <=> N-Acetyl-D-glucosamine + Glycerone sulfate

113205. R114618
   N-Acetylglucosamine 4-sulfate + Glycochenodeoxycholate <=> N-Acetyl-D-glucosamine + Glycochenodeoxycholate 7-sulfate

113206. R114050
   D-Glucose + Glycochenodeoxycholate 7-sulfate <=> D-Galactose 6-sulfate + Glycochenodeoxycholate

113207. R114133
   UDP-N-acetyl-alpha-D-glucosamine|UDP-N-acetyl-D-glucosamine|UDP-N-acetylglucosamine| + Glycochenodeoxycholate 7-sulfate <=> UDP-N-acetyl-D-galactosamine 4-sulfate + Glycochenodeoxycholate

113208. R114145
   UDP-N-acetyl-D-galactosamine 4-sulfate + Thienamycin <=> UDP-N-acetyl-alpha-D-glucosamine|UDP-N-acetyl-D-glucosamine|UDP-N-acetylglucosamine| + Deacetylepithienamycin F

113209. R114062
   D-Galactose 6-sulfate + Thienamycin <=> D-Glucose + Deacetylepithienamycin F

113210. R114227
   L-Serine O-sulfate + Thienamycin <=> L-Serine + Deacetylepithienamycin F

113211. R114390
   Ascorbate + Deacetylepithienamycin F <=> Ascorbate 2-sulfate + Thienamycin

113212. R114391
   Ascorbate + Seminolipid <=> Ascorbate 2-sulfate + Galactosyl-1-alkyl-2-acylglycerol

113213. R110218
   2-Acylglycerol + Galactosyl-1-alkyl-2-acylglycerol <=> 1-Alkyl-2-acylglycerol + 2-Acyl-3-O-(beta-D-galactosyl)-sn-glycerol

113214. R109105
   1-Acylglycerol + 1-Alkyl-2-acylglycerophosphoethanolamine <=> 1-Alkyl-2-acylglycerol + 1-Acyl-sn-glycero-3-phosphoethanolamine

113215. R109121
   1-Acylglycerol + 1-Radyl-2-acyl-sn-glycero-3-phosphocholine <=> 1-Alkyl-2-acylglycerol + 1-Acyl-sn-glycero-3-phosphocholine

113216. R109254
   D-Hamamelose + 2-Acyl-1-alkyl-sn-glycero-3-phosphate <=> 1-Alkyl-2-acylglycerol + D-Hamamelose 2(1)-phosphate

113217. R109535
   D-Erythrulose + 2-Acyl-1-alkyl-sn-glycero-3-phosphate <=> 1-Alkyl-2-acylglycerol + Erythrulose 1-phosphate

113218. R109536
   D-Erythrulose + 2-Acyl-1-alkyl-sn-glycero-3-phosphate <=> 1-Alkyl-2-acylglycerol + D-Erythrulose 4-phosphate

113219. R109911
   Sedoheptulose + 2-Acyl-1-alkyl-sn-glycero-3-phosphate <=> 1-Alkyl-2-acylglycerol + alpha-D-Sedoheptulopyranose 7-phosphate

113220. R109904
   Sedoheptulose + 3'-Deoxydihydrostreptomycin 6,3''-bis-phosphate <=> 3'-Deoxydihydrostreptomycin 3''-phosphate + alpha-D-Sedoheptulopyranose 7-phosphate

113221. R109905
   Sedoheptulose + 3'-Deoxydihydrostreptomycin 3''-phosphate <=> 3'-Deoxydihydrostreptomycin + alpha-D-Sedoheptulopyranose 7-phosphate

113222. R109907
   Sedoheptulose + 1-(5'-Phosphoribosyl)-5-amino-4-imidazolecarboxamide <=> Acadesine + alpha-D-Sedoheptulopyranose 7-phosphate

113223. R109908
   Sedoheptulose + alpha-D-Galactosyl-(1,1')-sn-glycerol 3-phosphate <=> 3-beta-D-Galactosyl-sn-glycerol + alpha-D-Sedoheptulopyranose 7-phosphate

113224. R109909
   Sedoheptulose + N1-(5-Phospho-alpha-D-ribosyl)-5,6-dimethylbenzimidazole <=> alpha-Ribazole + alpha-D-Sedoheptulopyranose 7-phosphate

113225. R109912
   Sedoheptulose + 3'-Phosphoadenylylselenate <=> Adenylylselenate + alpha-D-Sedoheptulopyranose 7-phosphate

113226. R109913
   Sedoheptulose + 3'-CMP <=> Cytidine + alpha-D-Sedoheptulopyranose 7-phosphate

113227. R109914
   Sedoheptulose + N-Acetyl-O-demethylpuromycin-5'-phosphate <=> N-Acetyl-O-demethylpuromycin + alpha-D-Sedoheptulopyranose 7-phosphate

113228. R109915
   Sedoheptulose + Phosphatidylinositol-3,4,5-trisphosphate <=> 1-Phosphatidyl-D-myo-inositol 4,5-bisphosphate + alpha-D-Sedoheptulopyranose 7-phosphate

113229. R109916
   Sedoheptulose + Phosphatidylinositol-3,4,5-trisphosphate <=> 1-Phosphatidyl-1D-myo-inositol 3,5-bisphosphate + alpha-D-Sedoheptulopyranose 7-phosphate

113230. R109917
   Sedoheptulose + O-Phospho-4-hydroxy-L-threonine <=> 4-Hydroxy-L-threonine + alpha-D-Sedoheptulopyranose 7-phosphate

113231. R109918
   Sedoheptulose + Arbutin 6-phosphate <=> Arbutin + alpha-D-Sedoheptulopyranose 7-phosphate

113232. R109919
   Sedoheptulose + Guanosine 3'-phosphate <=> Guanosine + alpha-D-Sedoheptulopyranose 7-phosphate

113233. R109920
   Sedoheptulose + 2'-Deoxyinosine 5'-phosphate <=> Deoxyinosine + alpha-D-Sedoheptulopyranose 7-phosphate

113234. R109921
   Sedoheptulose + 2-Deoxy-5-keto-D-gluconic acid 6-phosphate <=> 2-Deoxy-5-keto-D-gluconic acid + alpha-D-Sedoheptulopyranose 7-phosphate

113235. R109922
   Sedoheptulose + Adenosyl cobinamide phosphate <=> Adenosyl cobinamide + alpha-D-Sedoheptulopyranose 7-phosphate

113236. R109923
   Sedoheptulose + Clitidine 5'-phosphate <=> Clitidine + alpha-D-Sedoheptulopyranose 7-phosphate

113237. R109271
   D-Hamamelose + Clitidine 5'-phosphate <=> D-Hamamelose 2(1)-phosphate + Clitidine

113238. R109559
   D-Erythrulose + Clitidine 5'-phosphate <=> Erythrulose 1-phosphate + Clitidine

113239. R109560
   D-Erythrulose + Clitidine 5'-phosphate <=> D-Erythrulose 4-phosphate + Clitidine

113240. R110092
   (5')ppPur-mRNA + Clitidine 5'-phosphate <=> Clitidine + 5'-Triphospho-[mRNA]

113241. R110365
   2-Acylglycerol + Clitidine 5'-phosphate <=> 2-Acyl-sn-glycerol 3-phosphate + Clitidine

113242. R110811
   O-Alkylglycerone + Clitidine 5'-phosphate <=> O-Alkylglycerone phosphate + Clitidine

113243. R110840
   3'-Ribonucleotide + Clitidine <=> Nucleoside + Clitidine 5'-phosphate

113244. R111022
   L-Seryl-tRNA(Ser) + Clitidine 5'-phosphate <=> O-Phosphoseryl-tRNA(Sec) + Clitidine

113245. R111000
   L-Seryl-tRNA(Ser) + 1-Phosphatidyl-D-myo-inositol 4,5-bisphosphate <=> 1-Phosphatidyl-1D-myo-inositol 3-phosphate + O-Phosphoseryl-tRNA(Sec)

113246. R111001
   L-Seryl-tRNA(Ser) + 2-(alpha-D-Galactosyl)-sn-glycerol 3-phosphate <=> 2-(beta-D-Glucosyl)-sn-glycerol + O-Phosphoseryl-tRNA(Sec)

113247. R111003
   L-Seryl-tRNA(Ser) + 3'-Deoxydihydrostreptomycin 6,3''-bis-phosphate <=> 3'-Deoxydihydrostreptomycin 3''-phosphate + O-Phosphoseryl-tRNA(Sec)

113248. R111004
   L-Seryl-tRNA(Ser) + 3'-Deoxydihydrostreptomycin 3''-phosphate <=> 3'-Deoxydihydrostreptomycin + O-Phosphoseryl-tRNA(Sec)

113249. R111005
   L-Seryl-tRNA(Ser) + N6-(delta2-Isopentenyl)-adenosine 5'-monophosphate <=> Isopentenyl adenosine + O-Phosphoseryl-tRNA(Sec)

113250. R111159
   N-Acetylmuramate + N6-(delta2-Isopentenyl)-adenosine 5'-monophosphate <=> Isopentenyl adenosine + N-Acetylmuramic acid 6-phosphate

113251. R111207
   (Glycerophosphate)n + Isopentenyl adenosine <=> Glycerophosphoglycerol + N6-(delta2-Isopentenyl)-adenosine 5'-monophosphate

113252. R111216
   (Glycerophosphate)n + di-trans,poly-cis-Undecaprenol <=> all-trans-Undecaprenyl phosphate + Glycerophosphoglycerol

113253. R111219
   (Glycerophosphate)n + Clitidine <=> Glycerophosphoglycerol + Clitidine 5'-phosphate

113254. R111222
   (Glycerophosphate)n + trans,trans-Farnesyl phosphate <=> trans,trans-Farnesyl diphosphate + Glycerophosphoglycerol

113255. R111225
   (Glycerophosphate)n + trans,octacis-Decaprenylphospho-beta-D-ribofuranose <=> Glycerophosphoglycerol + trans,octacis-Decaprenylphospho-beta-D-ribofuranose 5-phosphate

113256. R111309
   1-Alkyl-sn-glycerol + trans,octacis-Decaprenylphospho-beta-D-ribofuranose 5-phosphate <=> 1-Alkyl-sn-glycero-3-phosphate + trans,octacis-Decaprenylphospho-beta-D-ribofuranose

113257. R111520
   Decaprenol phosphate + trans,octacis-Decaprenylphospho-beta-D-ribofuranose 5-phosphate <=> di-trans,poly-cis-Decaprenyl diphosphate + trans,octacis-Decaprenylphospho-beta-D-ribofuranose

113258. R111523
   Decaprenol phosphate + alpha-1,5-L-Arabinotriose <=> trans,octacis-Decaprenylphospho-beta-D-ribofuranose + alpha-1,5-L-Arabinobiose

113259. R111524
   Decaprenol phosphate + alpha-1,5-L-Arabinotetraose <=> trans,octacis-Decaprenylphospho-beta-D-ribofuranose + alpha-1,5-L-Arabinotriose

113260. R111691
   L-Fucose 1-phosphate + trans,octacis-Decaprenylphospho-beta-D-ribofuranose <=> L-Rhamnose + trans,octacis-Decaprenylphospho-beta-D-ribofuranose 5-phosphate

113261. R111820
   Uridine 2'-phosphate + trans,octacis-Decaprenylphospho-beta-D-ribofuranose <=> Uridine + trans,octacis-Decaprenylphospho-beta-D-ribofuranose 5-phosphate

113262. R111911
   Cytidine 2'-phosphate + trans,octacis-Decaprenylphospho-beta-D-ribofuranose <=> Cytidine + trans,octacis-Decaprenylphospho-beta-D-ribofuranose 5-phosphate

113263. R111998
   N-Glycolyl-D-glucosamine + trans,octacis-Decaprenylphospho-beta-D-ribofuranose 5-phosphate <=> N-Glycolyl-D-mannosamine 6-phosphate + trans,octacis-Decaprenylphospho-beta-D-ribofuranose

113264. R112165
   Pyrimidine nucleoside + trans,octacis-Decaprenylphospho-beta-D-ribofuranose 5-phosphate <=> Pyrimidine 5'-nucleotide + trans,octacis-Decaprenylphospho-beta-D-ribofuranose

113265. R112272
   Shikimate 3-phosphate + trans,octacis-Decaprenylphospho-beta-D-ribofuranose <=> Shikimate + trans,octacis-Decaprenylphospho-beta-D-ribofuranose 5-phosphate

113266. R112359
   Streptamine phosphate + trans,octacis-Decaprenylphospho-beta-D-ribofuranose <=> Streptamine + trans,octacis-Decaprenylphospho-beta-D-ribofuranose 5-phosphate

113267. R112350
   Streptamine phosphate + di-trans,poly-cis-Undecaprenol <=> all-trans-Undecaprenyl phosphate + Streptamine

113268. R112351
   Streptamine phosphate + 8-Oxo-dGMP <=> Streptamine + 8-Oxo-dGDP

113269. R112352
   Streptamine phosphate + (R)-Mevalonate 3-phosphate <=> Streptamine + (R)-Mevalonate 3,5-bisphosphate

113270. R112353
   Streptamine phosphate + Clitidine <=> Streptamine + Clitidine 5'-phosphate

113271. R112354
   Streptamine phosphate + N7-Methylguanosine <=> Streptamine + 7-Methylguanosine 5'-phosphate

113272. R112355
   Streptamine phosphate + 6-Deoxy-6-sulfo-D-fructose <=> Streptamine + 6-Deoxy-6-sulfo-D-fructose 1-phosphate

113273. R112356
   Streptamine phosphate + trans,trans-Farnesyl phosphate <=> trans,trans-Farnesyl diphosphate + Streptamine

113274. R112357
   Streptamine phosphate + 8-Oxo-dGDP <=> Streptamine + 8-Oxo-dGTP

113275. R112358
   Streptamine phosphate + Isopentenyl phosphate <=> Isopentenyl diphosphate + Streptamine

113276. R111457
   Ceramide 1-phosphate + Isopentenyl phosphate <=> Isopentenyl diphosphate + N-Acylsphingosine

113277. R111690
   L-Fucose 1-phosphate + Isopentenyl phosphate <=> Isopentenyl diphosphate + L-Rhamnose

113278. R111771
   Maltose 6'-phosphate + Isopentenyl phosphate <=> Isopentenyl diphosphate + Cellobiose

113279. R111819
   Uridine 2'-phosphate + Isopentenyl phosphate <=> Isopentenyl diphosphate + Uridine

113280. R111910
   Cytidine 2'-phosphate + Isopentenyl phosphate <=> Isopentenyl diphosphate + Cytidine

113281. R112271
   Shikimate 3-phosphate + Isopentenyl phosphate <=> Isopentenyl diphosphate + Shikimate

113282. R112811
   3-Phosphonooxypyruvate + Isopentenyl phosphate <=> Isopentenyl diphosphate + Hydroxypyruvate

113283. R112989
   ADPribose 2'-phosphate + Isopentenyl phosphate <=> Isopentenyl diphosphate + ADP-ribose

113284. R113064
   Aldohexose 6-phosphate + Isopentenyl phosphate <=> Isopentenyl diphosphate + Galactose

113285. R113238
   Kanamycin A 3'-phosphate + Isopentenyl phosphate <=> Isopentenyl diphosphate + Kanamycin A

113286. R113379
   3-Phospho-D-erythronate + Isopentenyl phosphate <=> Isopentenyl diphosphate + Threonate

113287. R113468
   5-Phosphonooxy-L-lysine + Isopentenyl phosphate <=> Isopentenyl diphosphate + L-Hydroxylysine

113288. R113567
   7''-O-Phosphohygromycin + Isopentenyl phosphate <=> Isopentenyl diphosphate + Destomysin

113289. R113602
   4-Phospho-D-erythronate + Isopentenyl phosphate <=> Isopentenyl diphosphate + Threonate

113290. R113637
   Erythrulose 1-phosphate + Isopentenyl phosphate <=> Isopentenyl diphosphate + D-Erythrulose

113291. R113682
   Nucleoside 2'-phosphate + Isopentenyl phosphate <=> Isopentenyl diphosphate + Nucleoside

113292. R113713
   AMP + Isopentenyl diphosphate <=> Adenosine 2',5'-bisphosphate + Isopentenyl phosphate

113293. R113736
   D-Glucose + Isopentenyl diphosphate <=> alpha-D-Glucose 3-phosphate + Isopentenyl phosphate

113294. R113762
   UDP-N-acetyl-alpha-D-glucosamine|UDP-N-acetyl-D-glucosamine|UDP-N-acetylglucosamine| + Isopentenyl diphosphate <=> UDP-N-acetyl-alpha-D-glucosamine 3'-phosphate + Isopentenyl phosphate

113295. R99448
   alpha,alpha-Trehalose + UDP-N-acetyl-alpha-D-glucosamine 3'-phosphate <=> UDP-N-acetyl-alpha-D-glucosamine|UDP-N-acetyl-D-glucosamine|UDP-N-acetylglucosamine| + alpha,alpha'-Trehalose 6-phosphate

113296. R102349
   Phytic acid + UDP-N-acetyl-alpha-D-glucosamine 3'-phosphate <=> UDP-N-acetyl-alpha-D-glucosamine|UDP-N-acetyl-D-glucosamine|UDP-N-acetylglucosamine| + 1-Diphosinositol pentakisphosphate

113297. R105697
   XDP + UDP-N-acetyl-alpha-D-glucosamine 3'-phosphate <=> UDP-N-acetyl-alpha-D-glucosamine|UDP-N-acetyl-D-glucosamine|UDP-N-acetylglucosamine| + XTP

113298. R106039
   dUDP + UDP-N-acetyl-alpha-D-glucosamine 3'-phosphate <=> UDP-N-acetyl-alpha-D-glucosamine|UDP-N-acetyl-D-glucosamine|UDP-N-acetylglucosamine| + dUTP

113299. R106037
   dUDP + Phospho-anandamide <=> dUTP + Anandamide

113300. R106045
   dUDP + (4S)-4-Hydroxy-5-phosphonooxypentane-2,3-dione <=> dUTP + (4S)-4,5-Dihydroxypentan-2,3-dione

113301. R106049
   dUDP + Sucrose 6'-phosphate <=> Sucrose + dUTP

113302. R106053
   dUDP + 3'-Ribonucleotide <=> dUTP + Nucleoside

113303. R106054
   dUDP + Reduced FMN|FMNH2| <=> dUTP + Reduced riboflavin

113304. R106055
   dUDP + 5-Amino-6-(5'-phospho-D-ribitylamino)uracil <=> dUTP + 5-Amino-6-(1-D-ribitylamino)uracil

113305. R105207
   1D-myo-Inositol 1,3,4,5,6-pentakisphosphate + 5-Amino-6-(1-D-ribitylamino)uracil <=> 5-Amino-6-(5'-phospho-D-ribitylamino)uracil + 1D-myo-Inositol 1,3,4,6-tetrakisphosphate

113306. R105208
   1D-myo-Inositol 1,3,4,5,6-pentakisphosphate + 5-Amino-6-(1-D-ribitylamino)uracil <=> 5-Amino-6-(5'-phospho-D-ribitylamino)uracil + 1D-myo-Inositol 3,4,5,6-tetrakisphosphate

113307. R105509
   1-Guanidino-1-deoxy-scyllo-inositol 4-phosphate + 5-Amino-6-(1-D-ribitylamino)uracil <=> 1-Guanidino-1-deoxy-scyllo-inositol + 5-Amino-6-(5'-phospho-D-ribitylamino)uracil

113308. R105508
   1-Guanidino-1-deoxy-scyllo-inositol 4-phosphate + Tricalcium phosphate <=> Orthophosphate + Diphosphate + 1-Guanidino-1-deoxy-scyllo-inositol

113309. R105510
   1-Guanidino-1-deoxy-scyllo-inositol 4-phosphate + 2-Amino-4-hydroxy-6-(D-erythro-1,2,3-trihydroxypropyl)-7,8-dihydropteridine <=> 1-Guanidino-1-deoxy-scyllo-inositol + Dihydroneopterin phosphate

113310. R105511
   1-Guanidino-1-deoxy-scyllo-inositol 4-phosphate + Sedoheptulose 7-phosphate <=> Sedoheptulose 1,7-bisphosphate + 1-Guanidino-1-deoxy-scyllo-inositol

113311. R105513
   1-Guanidino-1-deoxy-scyllo-inositol 4-phosphate + 3-beta-D-Galactosyl-sn-glycerol <=> 1-Guanidino-1-deoxy-scyllo-inositol + alpha-D-Galactosyl-(1,1')-sn-glycerol 3-phosphate

113312. R105514
   1-Guanidino-1-deoxy-scyllo-inositol 4-phosphate + Hydroxyacetone <=> Hydroxyacetone phosphate + 1-Guanidino-1-deoxy-scyllo-inositol

113313. R105222
   1D-myo-Inositol 1,3,4,5,6-pentakisphosphate + Hydroxyacetone <=> Hydroxyacetone phosphate + 1D-myo-Inositol 1,3,4,6-tetrakisphosphate

113314. R105223
   1D-myo-Inositol 1,3,4,5,6-pentakisphosphate + Hydroxyacetone <=> Hydroxyacetone phosphate + 1D-myo-Inositol 3,4,5,6-tetrakisphosphate

113315. R106398
   3'-AMP + Hydroxyacetone <=> Adenosine + Hydroxyacetone phosphate

113316. R106376
   3'-AMP + Deoxy-5-methylcytidylate <=> Adenosine + 5-Methyldeoxycytidine diphosphate

113317. R106377
   3'-AMP + 5-Methyl-2'-deoxycytidine <=> Adenosine + Deoxy-5-methylcytidylate

113318. R106379
   3'-AMP + Deoxynucleoside diphosphate <=> Adenosine + Deoxynucleoside triphosphate

113319. R106380
   3'-AMP + S-Methyl-1-thio-D-glycerate <=> Adenosine + S-Methyl-3-phospho-1-thio-D-glycerate

113320. R106382
   3'-AMP + N-Acetyl-D-glucosamine 1-phosphate <=> Adenosine + N-Acetyl-D-glucosamine 1,6-bisphosphate

113321. R106383
   3'-AMP + 5-Hydroxymethyldeoxycytidylate <=> Adenosine + 2'-Deoxy-5-hydroxymethylcytidine-5'-diphosphate

113322. R106385
   3'-AMP + 5-(2-Hydroxyethyl)-4-methylthiazole <=> Adenosine + 4-Methyl-5-(2-phosphoethyl)thiazole

113323. R106386
   3'-AMP + (1-Ribosylimidazole)-4-acetate <=> Adenosine + 1-(5-Phosphoribosyl)imidazole-4-acetate

113324. R106387
   3'-AMP + 4-Amino-2-methyl-5-phosphomethylpyrimidine <=> Adenosine + 2-Methyl-4-amino-5-hydroxymethylpyrimidine diphosphate

113325. R106389
   3'-AMP + Acadesine <=> Adenosine + 1-(5'-Phosphoribosyl)-5-amino-4-imidazolecarboxamide

113326. R106391
   3'-AMP + Calcium gluconate <=> Adenosine + D-Gluconic acid + 6-Phospho-D-gluconate

113327. R106392
   3'-AMP + Tricalcium phosphate <=> Orthophosphate + Diphosphate + Adenosine

113328. R106393
   3'-AMP + 5-Amino-6-(1-D-ribitylamino)uracil <=> Adenosine + 5-Amino-6-(5'-phospho-D-ribitylamino)uracil

113329. R106394
   3'-AMP + 2-Amino-4-hydroxy-6-(D-erythro-1,2,3-trihydroxypropyl)-7,8-dihydropteridine <=> Adenosine + Dihydroneopterin phosphate

113330. R106395
   3'-AMP + Sedoheptulose 7-phosphate <=> Adenosine + Sedoheptulose 1,7-bisphosphate

113331. R106397
   3'-AMP + 3-beta-D-Galactosyl-sn-glycerol <=> Adenosine + alpha-D-Galactosyl-(1,1')-sn-glycerol 3-phosphate

113332. R106399
   3'-AMP + Deoxyinosine <=> Adenosine + 2'-Deoxyinosine 5'-phosphate

113333. R106400
   3'-AMP + 1-Deoxy-D-xylulose <=> Adenosine + 1-Deoxy-D-xylulose 5-phosphate

113334. R106401
   3'-AMP + alpha-Ribazole <=> Adenosine + N1-(5-Phospho-alpha-D-ribosyl)-5,6-dimethylbenzimidazole

113335. R106402
   3'-AMP + Nicotinate D-ribonucleoside <=> Adenosine + Nicotinate D-ribonucleotide

113336. R101980
   Nicotinate D-ribonucleotide + 5-Fluorodeoxyuridine <=> 5-Fluorodeoxyuridine monophosphate + Nicotinate D-ribonucleoside

113337. R100321
   D-Arabinose 5-phosphate + 5-Fluorodeoxyuridine <=> 5-Fluorodeoxyuridine monophosphate + L-Arabinose

113338. R100505
   Streptidine 6-phosphate + 5-Fluorodeoxyuridine <=> Streptidine + 5-Fluorodeoxyuridine monophosphate

113339. R100840
   Streptomycin 6-phosphate + 5-Fluorodeoxyuridine <=> Streptomycin + 5-Fluorodeoxyuridine monophosphate

113340. R102436
   Phytic acid + 5-Fluorodeoxyuridine monophosphate <=> 1-Diphosinositol pentakisphosphate + 5-Fluorodeoxyuridine

113341. R99941
   L-Histidinol phosphate + Phytic acid <=> L-Histidinol + 1-Diphosinositol pentakisphosphate

113342. R96734
   Sphinganine + L-Histidinol phosphate <=> L-Histidinol + Sphinganine 1-phosphate

113343. R97579
   L-Histidinol + Streptidine 6-phosphate <=> Streptidine + L-Histidinol phosphate

113344. R96736
   Sphinganine + Streptidine 6-phosphate <=> Streptidine + Sphinganine 1-phosphate

113345. R97737
   L-Rhamnulose + Streptidine 6-phosphate <=> Streptidine + L-Fuculose 1-phosphate

113346. R99454
   alpha,alpha-Trehalose + Streptidine 6-phosphate <=> alpha,alpha'-Trehalose 6-phosphate + Streptidine

113347. R95849
   alpha,alpha'-Trehalose 6-phosphate + Prunasin <=> D-Glucose 6-phosphate + Amygdalin

113348. R96920
   Sphinganine + Amygdalin <=> Prunasin + D-Glucosyldihydrosphingosine

113349. R96915
   Sphinganine + Melezitose <=> Sucrose + D-Glucosyldihydrosphingosine

113350. R96916
   Sphinganine + Sesamose <=> 6F-alpha-D-Galactosylsucrose + D-Glucosyldihydrosphingosine

113351. R90998
   Raffinose + Sesamose <=> 6F-alpha-D-Galactosylsucrose + Lychnose

113352. R95899
   alpha,alpha'-Trehalose 6-phosphate + 6F-alpha-D-Galactosylsucrose <=> D-Glucose 6-phosphate + Sesamose

113353. R97309
   Tropomyosin + Sesamose <=> O-D-Mannosylprotein + 6F-alpha-D-Galactosylsucrose

113354. R97285
   Tropomyosin + GD1b <=> O-D-Mannosylprotein + GD2

113355. R97292
   Tropomyosin + alpha-Kojibiosyldiacylglycerol <=> O-D-Mannosylprotein + 1,2-Diacyl-3-beta-D-galactosyl-sn-glycerol

113356. R97295
   Tropomyosin + 1-alpha-D-{(1,4)-alpha-D-Glucosyl}(n-1)-alpha-D-glucopyranoside <=> alpha,alpha-Trehalose + O-D-Mannosylprotein

113357. R97303
   Tropomyosin + Lactulose <=> D-Fructose + O-D-Mannosylprotein

113358. R97304
   Tropomyosin + Gracillin <=> O-D-Mannosylprotein + Yamogenin 3-O-neohesperidoside

113359. R97305
   Tropomyosin + Parillin <=> O-D-Mannosylprotein + Sarsasapogenin 3-O-4G-rhamnosylsophoroside

113360. R97308
   Tropomyosin + Melezitose <=> Sucrose + O-D-Mannosylprotein

113361. R97312
   Tropomyosin + Neolinustatin <=> O-D-Mannosylprotein + Lotaustralin

113362. R97313
   Tropomyosin + Amygdalin <=> Prunasin + O-D-Mannosylprotein

113363. R97316
   Tropomyosin + Musennin <=> O-D-Mannosylprotein + Desglucomusennin

113364. R97318
   Tropomyosin + Spinasaponin A <=> O-D-Mannosylprotein + Oleanoic acid 3-O-glucuronide

113365. R97320
   Tropomyosin + Kalbreclasine <=> O-D-Mannosylprotein + Narciclasine

113366. R97321
   Tropomyosin + Bougainvillein-r-I <=> O-D-Mannosylprotein + Betanin

113367. R97323
   Tropomyosin + Cyanidin 3-O-(6''-glucosyl-2''-xylosylgalactoside) <=> O-D-Mannosylprotein + Cyanidin 3-O-(beta-D-xylosyl-(1->2)-beta-D-galactoside)

113368. R97519
   Prunasin + Cyanidin 3-O-(6''-glucosyl-2''-xylosylgalactoside) <=> Amygdalin + Cyanidin 3-O-(beta-D-xylosyl-(1->2)-beta-D-galactoside)

113369. R99130
   Polyprenyl phosphate + Cyanidin 3-O-(6''-glucosyl-2''-xylosylgalactoside) <=> Polyprenylphosphate-glucose + Cyanidin 3-O-(beta-D-xylosyl-(1->2)-beta-D-galactoside)

113370. R107946
   Linamarin + Cyanidin 3-O-(6''-glucosyl-2''-xylosylgalactoside) <=> Linustatin + Cyanidin 3-O-(beta-D-xylosyl-(1->2)-beta-D-galactoside)

113371. R108102
   Stachyose + Cyanidin 3-O-(6''-glucosyl-2''-xylosylgalactoside) <=> Verbascose + Cyanidin 3-O-(beta-D-xylosyl-(1->2)-beta-D-galactoside)

113372. R108536
   Galactogen + Cyanidin 3-O-(6''-glucosyl-2''-xylosylgalactoside) <=> (1->6)-beta-D-Galactosylgalactogen + Cyanidin 3-O-(beta-D-xylosyl-(1->2)-beta-D-galactoside)

113373. R108969
   Glucomannan + Cyanidin 3-O-(beta-D-xylosyl-(1->2)-beta-D-galactoside) <=> Polysaccharide + Cyanidin 3-O-(6''-glucosyl-2''-xylosylgalactoside)

113374. R108968
   Glucomannan + 26-Deglucoprotodioscin <=> Polysaccharide + Protodioscin

113375. R108971
   Glucomannan + 26-Desgluco-avenacoside B <=> Polysaccharide + Avenacoside B

113376. R108976
   Glucomannan + 1,2-Diacyl-3-beta-D-galactosyl-sn-glycerol <=> Polysaccharide + Digalactosyl-diacylglycerol

113377. R108977
   Glucomannan + 2-(2-Hydroxyacyl)sphingosine <=> Polysaccharide + 1-(beta-D-Galactosyl)-2-(2-hydroxyacyl)sphingosine

113378. R107909
   Linamarin + 1-(beta-D-Galactosyl)-2-(2-hydroxyacyl)sphingosine <=> 2-(2-Hydroxyacyl)sphingosine + Linustatin

113379. R108066
   Stachyose + 1-(beta-D-Galactosyl)-2-(2-hydroxyacyl)sphingosine <=> 2-(2-Hydroxyacyl)sphingosine + Verbascose

113380. R108398
   Galactogen + 2-(2-Hydroxyacyl)sphingosine <=> Isomaltose + 1-(beta-D-Galactosyl)-2-(2-hydroxyacyl)sphingosine

113381. R108397
   Galactogen + 1,2-Diacyl-3-beta-D-galactosyl-sn-glycerol <=> Isomaltose + Digalactosyl-diacylglycerol

113382. R108400
   Galactogen + 6F-alpha-D-Galactosylsucrose <=> Isomaltose + Sesamose

113383. R108403
   Galactogen + N-Acetyl-beta-D-glucosaminyl-1,2-alpha-D-mannosyl-1,3-(R1)-beta-D-mannosyl-R2 <=> Isomaltose + alpha-D-Mannosyl-1,6-(N-acetyl-beta-D-glucosaminyl-1,2-alpha-D-mannosyl-1,3)-beta-D-mannosyl-R

113384. R108404
   Galactogen + Verbascose <=> Isomaltose + alpha-Galactosyl-(1-6)-alpha-galactosyl-(1-6)-alpha-galactosyl-(1-6)-alpha-galactosyl-(1-6)-alpha-glucosyl-(1-2)-beta-fructose

113385. R108405
   Galactogen + 4-Hydroxyphenylethanol <=> Isomaltose + Salidroside

113386. R108407
   Galactogen + Sarsasapogenin 3-O-4G-rhamnosylsophoroside <=> Isomaltose + Parillin

113387. R108408
   Galactogen + Melezitose <=> Isomaltose + Isolychnose

113388. R108409
   Galactogen + Lotaustralin <=> Isomaltose + Neolinustatin

113389. R108410
   Galactogen + Geniposide <=> Isomaltose + Genipin 1-beta-gentiobioside

113390. R108987
   Glucomannan + Geniposide <=> Polysaccharide + Genipin 1-beta-gentiobioside

113391. R109314
   Maltohexaose + Geniposide <=> Cellopentaose + Genipin 1-beta-gentiobioside

113392. R109349
   Cellotetraose + Geniposide <=> Polysaccharide + Genipin 1-beta-gentiobioside

113393. R110133
   Glucomannan longer by one mannose unit + Geniposide <=> Glucomannan + Genipin 1-beta-gentiobioside

113394. R110167
   2-Acylglycerol + Genipin 1-beta-gentiobioside <=> 2-Acyl-3-O-(beta-D-galactosyl)-sn-glycerol + Geniposide

113395. R110120
   Glucomannan longer by one mannose unit + 2-Acylglycerol <=> Glucomannan + 2-Acyl-3-O-(beta-D-galactosyl)-sn-glycerol

113396. R108978
   Glucomannan + 6F-alpha-D-Galactosylsucrose <=> Polysaccharide + Sesamose

113397. R108981
   Glucomannan + N-Acetyl-beta-D-glucosaminyl-1,2-alpha-D-mannosyl-1,3-(R1)-beta-D-mannosyl-R2 <=> Polysaccharide + alpha-D-Mannosyl-1,6-(N-acetyl-beta-D-glucosaminyl-1,2-alpha-D-mannosyl-1,3)-beta-D-mannosyl-R

113398. R96052
   beta-D-Galactosyl-(1->4)-beta-N-acetyl-D-glucosaminyl-R + N-Acetyl-beta-D-glucosaminyl-1,2-alpha-D-mannosyl-1,6-(N-acetyl-beta-D-glucosaminyl-1,2-alpha-D-mannosyl-1,3)-beta-D-mannosyl-R <=> N-Acetyl-beta-D-glucosaminyl-1,6-beta-D-galactosyl-1,4-N-acetyl-D-glucosaminyl-R + alpha-D-Mannosyl-1,6-(N-acetyl-beta-D-glucosaminyl-1,2-alpha-D-mannosyl-1,3)-beta-D-mannosyl-R

113399. R96019
   beta-D-Galactosyl-(1->4)-beta-N-acetyl-D-glucosaminyl-R + 1,3-alpha-D-Mannosyl-(1,2-N-acetyl-alpha-D-glucosaminyl)-1,2-alpha-D-mannosyl-1,2-alpha-D-mannosyl-D-mannose <=> 1,3-alpha-D-Mannosyl-1,2-alpha-D-mannosyl-1,2-alpha-D-mannosyl-D-mannose + N-Acetyl-beta-D-glucosaminyl-1,6-beta-D-galactosyl-1,4-N-acetyl-D-glucosaminyl-R

113400. R105604
   N-Acetyl-beta-D-glucosaminyl-(1->3)-N-acetyl-D-galactosaminyl-R + 1,3-alpha-D-Mannosyl-(1,2-N-acetyl-alpha-D-glucosaminyl)-1,2-alpha-D-mannosyl-1,2-alpha-D-mannosyl-D-mannose <=> 1,3-alpha-D-Mannosyl-1,2-alpha-D-mannosyl-1,2-alpha-D-mannosyl-D-mannose + N-Acetyl-beta-D-glucosaminyl-(1->6)-[N-acetyl-beta-D-glucosaminyl-(1->3)]-N-acetyl-alpha-D-galactosaminyl-R

113401. R128905
   H2O + 1,3-alpha-D-Mannosyl-1,2-alpha-D-mannosyl-1,2-alpha-D-mannosyl-D-mannose <=> Nigerose + Sophorose

113402. R128764
   H2O + Galactogen <=> D-Glucose + Nigerose

113403. R128884
   H2O + D-Galactosyl-(1->3)-beta-D-galactosyl-(1->4)-beta-D-glucosyl-R <=> beta-D-Galactoside + Nigerose

113404. R128894
   H2O + 3-beta-D-Galactosyl-4-beta-D-galactosyl-O-beta-D-xylosylprotein <=> Nigerose + D-Xylosylprotein

113405. R128898
   H2O + alpha-D-Galactosyl-1,3-beta-D-galactosyl-1,4-N-acetyl-D-glucosamine <=> N-Acetyl-D-glucosamine + Nigerose

113406. R128901
   H2O + alpha-D-Galactosyl-1,3-beta-D-galactosyl-1,4-N-acetyl-D-glucosaminyl-R <=> Nigerose + N-Acetyl-beta-D-glucosaminide

113407. R128963
   H2O + alpha-D-Mannosyl-beta-D-mannosyl-diacetylchitobiosyldiphosphodolichol <=> Nigerose + N,N'-Diacetylchitobiosyldiphosphodolichol

113408. R129233
   H2O + Gal-alpha1->3Gal-beta1->4Glc-beta1->1'Cer <=> beta-D-Glucosyl-(1<->1)-ceramide + Nigerose

113409. R115178
   Sterol + Sulfatide <=> beta-D-Glucosyl-(1<->1)-ceramide + Steryl sulfate

113410. R115222
   Heparin + beta-D-Glucosyl-(1<->1)-ceramide <=> Sulfatide + [Heparan sulfate]-glucosamine

113411. R115215
   Heparin + Chondroitin 4-sulfate <=> [Heparan sulfate]-glucosamine + Chondroitin 4,6-sulfate

113412. R115216
   Heparin + Chondroitin 6-sulfate <=> [Heparan sulfate]-glucosamine + Chondroitin 4,6-sulfate

113413. R115217
   Heparin + Chondroitin <=> Chondroitin 4-sulfate + [Heparan sulfate]-glucosamine

113414. R115218
   Heparin + Chondroitin <=> Chondroitin 6-sulfate + [Heparan sulfate]-glucosamine

113415. R115219
   Heparin + Estrone <=> Estrone 3-sulfate + [Heparan sulfate]-glucosamine

113416. R115220
   Heparin + Quercetin 3,3'-bissulfate <=> Quercetin 3,3',7-trissulfate + [Heparan sulfate]-glucosamine

113417. R115221
   Heparin + Quercetin 3,4'-bissulfate <=> Quercetin 3,4',7-trissulfate + [Heparan sulfate]-glucosamine

113418. R115223
   Heparin + Quercetin <=> Quercetin 3-sulfate + [Heparan sulfate]-glucosamine

113419. R115224
   Heparin + Quercetin 3-sulfate <=> Quercetin 3,4'-bissulfate + [Heparan sulfate]-glucosamine

113420. R114580
   Methanol + Quercetin 3,4',7-trissulfate <=> Quercetin 3,4'-bissulfate + Monomethyl sulfate

113421. R114660
   Quercetin 3-sulfate + N-Acetylglucosamine 4-sulfate <=> N-Acetyl-D-glucosamine + Quercetin 3,4'-bissulfate

113422. R114661
   Quercetin 3-sulfate + N-Acetyl-D-glucosamine 6-sulfate <=> N-Acetyl-D-glucosamine + Quercetin 3,4'-bissulfate

113423. R114704
   Quercetin 3,4'-bissulfate + N-Acetylglucosamine 4-sulfate <=> N-Acetyl-D-glucosamine + Quercetin 3,4',7-trissulfate

113424. R114619
   N-Acetyl-D-glucosamine 6-sulfate + Glycochenodeoxycholate <=> N-Acetyl-D-glucosamine + Glycochenodeoxycholate 7-sulfate

113425. R114215
   L-Serine O-sulfate + Glycochenodeoxycholate <=> L-Serine + Glycochenodeoxycholate 7-sulfate

113426. R114457
   Choline + Glycochenodeoxycholate 7-sulfate <=> Choline sulfate + Glycochenodeoxycholate

113427. R114765
   Phenol + Glycochenodeoxycholate 7-sulfate <=> Aryl sulfate + Glycochenodeoxycholate

113428. R114839
   Glycerone + Glycochenodeoxycholate 7-sulfate <=> Glycerone sulfate + Glycochenodeoxycholate

113429. R114795
   Phenol + Glycerone sulfate <=> Glycerone + Aryl sulfate

113430. R114837
   Glycerone + Polyvinyl sulfate <=> Polyvinyl alcohol + Glycerone sulfate

113431. R114843
   Glycerone + Epithienamycin F <=> Glycerone sulfate + Epithienamycin A

113432. R114769
   Phenol + Epithienamycin F <=> Aryl sulfate + Epithienamycin A

113433. R114988
   Epithienamycin A + Cholesterol sulfate <=> Cholesterol + Epithienamycin F

113434. R115059
   D-Glucuronate + Epithienamycin F <=> L-Iduronate 2-sulfate + Epithienamycin A

113435. R115136
   Sterol + Epithienamycin F <=> Steryl sulfate + Epithienamycin A

113436. R115266
   Quercetin + Epithienamycin F <=> Quercetin 3-sulfate + Epithienamycin A

113437. R115341
   Chondroitin + Epithienamycin F <=> Chondroitin 4-sulfate + Epithienamycin A

113438. R115342
   Chondroitin + Epithienamycin F <=> Chondroitin 6-sulfate + Epithienamycin A

113439. R115463
   Estrone + Epithienamycin F <=> Estrone 3-sulfate + Epithienamycin A

113440. R115528
   Protein tyrosine + Epithienamycin F <=> Protein tyrosine-O-sulfate + Epithienamycin A

113441. R115602
   Quercetin 3-sulfate + Epithienamycin F <=> Quercetin 3,4'-bissulfate + Epithienamycin A

113442. R114705
   Quercetin 3,4'-bissulfate + N-Acetyl-D-glucosamine 6-sulfate <=> N-Acetyl-D-glucosamine + Quercetin 3,4',7-trissulfate

113443. R114629
   Cholesterol + N-Acetyl-D-glucosamine 6-sulfate <=> N-Acetyl-D-glucosamine + Cholesterol sulfate

113444. R114642
   N-Acetylglucosamine 4-sulfate + Thienamycin <=> N-Acetyl-D-glucosamine + Deacetylepithienamycin F

113445. R114643
   N-Acetyl-D-glucosamine 6-sulfate + Thienamycin <=> N-Acetyl-D-glucosamine + Deacetylepithienamycin F

113446. R114644
   N-Acetyl-D-glucosamine + Seminolipid <=> N-Acetylglucosamine 4-sulfate + Galactosyl-1-alkyl-2-acylglycerol

113447. R110696
   Glucosylated DNA + 1-Alkyl-2-acylglycerol <=> DNA + Galactosyl-1-alkyl-2-acylglycerol

113448. R111529
   Decaprenol phosphate + Galactosyl-1-alkyl-2-acylglycerol <=> 1-Alkyl-2-acylglycerol + beta-D-Mannosylphosphodecaprenol

113449. R110075
   (5')ppPur-mRNA + 2-Acyl-1-alkyl-sn-glycero-3-phosphate <=> 1-Alkyl-2-acylglycerol + 5'-Triphospho-[mRNA]

113450. R110029
   (5')ppPur-mRNA + Nucleoside 2'-phosphate <=> Nucleoside + 5'-Triphospho-[mRNA]

113451. R110031
   (5')ppPur-mRNA + 3'-Phosphopolynucleotide <=> tRNA + 5'-Triphospho-[mRNA]

113452. R110032
   (5')ppPur-mRNA + D-Erythritol 4-phosphate <=> Erythritol + 5'-Triphospho-[mRNA]

113453. R110033
   (5')ppPur-mRNA + Deoxy-5-methylcytidylate <=> 5-Methyl-2'-deoxycytidine + 5'-Triphospho-[mRNA]

113454. R110036
   (5')ppPur-mRNA + D-Erythrulose 4-phosphate <=> D-Erythrulose + 5'-Triphospho-[mRNA]

113455. R109378
   D-Erythrulose + 4-O-Phospho-alpha-Kdo-(2->6)-lipid IVA <=> Erythrulose 1-phosphate + 3-Deoxy-D-manno-octulosonyl-lipid IV(A)

113456. R109384
   D-Erythrulose + 3-Dehydro-D-glucose 6-phosphate <=> Erythrulose 1-phosphate + 3-Keto-beta-D-galactose

113457. R109386
   D-Erythrulose + Phospho-anandamide <=> Erythrulose 1-phosphate + Anandamide

113458. R109388
   D-Erythrulose + alpha-Maltose 1-phosphate <=> Cellobiose + Erythrulose 1-phosphate

113459. R109389
   D-Erythrulose + alpha-Maltose 1-phosphate <=> Cellobiose + D-Erythrulose 4-phosphate

113460. R110200
   2-Acylglycerol + alpha-Maltose 1-phosphate <=> Cellobiose + 2-Acyl-sn-glycerol 3-phosphate

113461. R110352
   2-Acylglycerol + 1-alpha-D-{(1,4)-alpha-D-Glucosyl}(n-1)-alpha-D-glucopyranoside <=> Cellobiose + 2-Acyl-3-O-(beta-D-galactosyl)-sn-glycerol

113462. R110460
   Deoxynucleoside + alpha-Maltose 1-phosphate <=> Cellobiose + Deoxyribonucleotide

113463. R110729
   O-Alkylglycerone + alpha-Maltose 1-phosphate <=> Cellobiose + O-Alkylglycerone phosphate

113464. R111307
   1-Alkyl-sn-glycerol + alpha-Maltose 1-phosphate <=> Cellobiose + 1-Alkyl-sn-glycero-3-phosphate

113465. R111518
   Decaprenol phosphate + alpha-Maltose 1-phosphate <=> Cellobiose + di-trans,poly-cis-Decaprenyl diphosphate

113466. R111543
   Decaprenol phosphate + Maltose 6'-phosphate <=> Cellobiose + di-trans,poly-cis-Decaprenyl diphosphate

113467. R111765
   Maltose 6'-phosphate + di-trans,poly-cis-Undecaprenol <=> Cellobiose + all-trans-Undecaprenyl phosphate

113468. R111766
   Maltose 6'-phosphate + 8-Oxo-dGMP <=> Cellobiose + 8-Oxo-dGDP

113469. R111452
   Ceramide 1-phosphate + 8-Oxo-dGMP <=> N-Acylsphingosine + 8-Oxo-dGDP

113470. R111456
   Ceramide 1-phosphate + 8-Oxo-dGDP <=> N-Acylsphingosine + 8-Oxo-dGTP

113471. R111689
   L-Fucose 1-phosphate + 8-Oxo-dGDP <=> L-Rhamnose + 8-Oxo-dGTP

113472. R111770
   Maltose 6'-phosphate + 8-Oxo-dGDP <=> Cellobiose + 8-Oxo-dGTP

113473. R111818
   Uridine 2'-phosphate + 8-Oxo-dGDP <=> Uridine + 8-Oxo-dGTP

113474. R111909
   Cytidine 2'-phosphate + 8-Oxo-dGDP <=> Cytidine + 8-Oxo-dGTP

113475. R112270
   Shikimate 3-phosphate + 8-Oxo-dGDP <=> Shikimate + 8-Oxo-dGTP

113476. R112810
   3-Phosphonooxypyruvate + 8-Oxo-dGDP <=> Hydroxypyruvate + 8-Oxo-dGTP

113477. R112805
   3-Phosphonooxypyruvate + di-trans,poly-cis-Undecaprenol <=> Hydroxypyruvate + all-trans-Undecaprenyl phosphate

113478. R112806
   3-Phosphonooxypyruvate + 8-Oxo-dGMP <=> Hydroxypyruvate + 8-Oxo-dGDP

113479. R112807
   3-Phosphonooxypyruvate + (R)-Mevalonate 3-phosphate <=> Hydroxypyruvate + (R)-Mevalonate 3,5-bisphosphate

113480. R112808
   3-Phosphonooxypyruvate + 6-Deoxy-6-sulfo-D-fructose <=> Hydroxypyruvate + 6-Deoxy-6-sulfo-D-fructose 1-phosphate

113481. R112809
   3-Phosphonooxypyruvate + trans,trans-Farnesyl phosphate <=> Hydroxypyruvate + trans,trans-Farnesyl diphosphate

113482. R112812
   3-Phosphonooxypyruvate + Phytyl phosphate <=> Hydroxypyruvate + Phytyl diphosphate

113483. R112813
   3-Phosphonooxypyruvate + N-((R)-Pantothenoyl)-L-cysteine <=> Hydroxypyruvate + (R)-4'-Phosphopantothenoyl-L-cysteine

113484. R112815
   3-Phosphonooxypyruvate + Adenosine tetraphosphate <=> Hydroxypyruvate + Adenosine 5'-pentaphosphate

113485. R112816
   3-Phosphonooxypyruvate + Deoxy-5-methylcytidylate <=> Hydroxypyruvate + 5-Methyldeoxycytidine diphosphate

113486. R112817
   3-Phosphonooxypyruvate + Deoxynucleoside diphosphate <=> Hydroxypyruvate + Deoxynucleoside triphosphate

113487. R112818
   3-Phosphonooxypyruvate + 5-Hydroxymethyldeoxycytidylate <=> Hydroxypyruvate + 2'-Deoxy-5-hydroxymethylcytidine-5'-diphosphate

113488. R112819
   3-Phosphonooxypyruvate + 7-Methylguanosine 5'-phosphate <=> Hydroxypyruvate + N7-Methylguanosine 5'-diphosphate

113489. R112820
   3-Phosphonooxypyruvate + 5-(2-Hydroxyethyl)-4-methylthiazole <=> Hydroxypyruvate + 4-Methyl-5-(2-phosphoethyl)thiazole

113490. R112821
   3-Phosphonooxypyruvate + 4-Amino-2-methyl-5-phosphomethylpyrimidine <=> Hydroxypyruvate + 2-Methyl-4-amino-5-hydroxymethylpyrimidine diphosphate

113491. R112822
   3-Phosphonooxypyruvate + 6-Thioinosine-5'-monophosphate <=> Hydroxypyruvate + 6-Mercaptopurine ribonucleoside 5'-diphosphate

113492. R111470
   Ceramide 1-phosphate + 6-Thioinosine-5'-monophosphate <=> N-Acylsphingosine + 6-Mercaptopurine ribonucleoside 5'-diphosphate

113493. R111720
   L-Fucose 1-phosphate + 6-Thioinosine-5'-monophosphate <=> L-Rhamnose + 6-Mercaptopurine ribonucleoside 5'-diphosphate

113494. R111783
   Maltose 6'-phosphate + 6-Thioinosine-5'-monophosphate <=> Cellobiose + 6-Mercaptopurine ribonucleoside 5'-diphosphate

113495. R111849
   Uridine 2'-phosphate + 6-Thioinosine-5'-monophosphate <=> Uridine + 6-Mercaptopurine ribonucleoside 5'-diphosphate

113496. R111940
   Cytidine 2'-phosphate + 6-Thioinosine-5'-monophosphate <=> Cytidine + 6-Mercaptopurine ribonucleoside 5'-diphosphate

113497. R112298
   Shikimate 3-phosphate + 6-Thioinosine-5'-monophosphate <=> Shikimate + 6-Mercaptopurine ribonucleoside 5'-diphosphate

113498. R112385
   Streptamine phosphate + 6-Thioinosine-5'-monophosphate <=> Streptamine + 6-Mercaptopurine ribonucleoside 5'-diphosphate

113499. R113013
   ADPribose 2'-phosphate + 6-Thioinosine-5'-monophosphate <=> ADP-ribose + 6-Mercaptopurine ribonucleoside 5'-diphosphate

113500. R113074
   Aldohexose 6-phosphate + 6-Thioinosine-5'-monophosphate <=> Galactose + 6-Mercaptopurine ribonucleoside 5'-diphosphate

113501. R113260
   Kanamycin A 3'-phosphate + 6-Thioinosine-5'-monophosphate <=> Kanamycin A + 6-Mercaptopurine ribonucleoside 5'-diphosphate